Glycerophospholipid metabolism in Prevotella sp. P5-50
Subsystem of 2024217.0 (lanl/friendlyNets), a genome-scale metabolic model of Prevotella sp. P5-50. It holds 4 reactions and 2 genes.
The model file names no subsystems; reactions are grouped by the subsystem or pathway that their identifiers have in BiGG, VMH, KEGG or MetaCyc, so a group may be only a fragment of its pathway.

- Glycerophosphocholine + H2O -> Choline + H+ + Glycerol-3-phosphate in the cytosol. sn-Glycero-3-phosphocholine glycerophosphohydrolase (EC 3.1.4.2, 3.1.4.46), encoded by WP_094434621.1.
- NADP + Glycerol-3-phosphate <-> NADPH + H+ + Glycerone-phosphate in the cytosol. sn-Glycerol-3-phosphate:NADP+ 2-oxidoreductase (EC 1.1.1.94), encoded by WP_094391096.1.
- NAD + Glycerol-3-phosphate <-> NADH + H+ + Glycerone-phosphate in the cytosol. sn-Glycerol-3-phosphate:NAD+ 2-oxidoreductase (EC 1.1.1.8, 1.1.1.94), encoded by WP_094391096.1.
- Glycerophosphoethanolamine + H2O -> Aminoethanol + H+ + Glycerol-3-phosphate in the cytosol. sn-Glycero-3-phosphoethanolamine glycerophosphohydrolase (EC 3.1.4.2, 3.1.4.46), encoded by WP_094434621.1.